One subsystem of Path2Models BMID000000142821, a genome-scale metabolic model of Chlamydia trachomatis L2b/Ams2: 3 reactions and 3 genes.
The model assigns no subsystems; reactions are grouped by the KEGG pathway of their KEGG reaction, so a group may be only a fragment of its pathway. Arrows are two-way because the pipeline did not curate directions.

1. UDP-N-acetylmuramoyl-L-alanine:D-glutamate ligase(ADP-forming), EC 6.3.2.9
   H(+) + ADP + phosphate + UDP-N-acetylmuramoyl-L-alanyl-D-glutamate(4-) <=> UDP-N-acetylmuramoyl-L-alaninate(3-) + ATP + D-glutamate  (intracellular)
   Genes: L2BAMS2_00806 or MetaCyc_GJU4_807_MONOMER

2. glutamate racemase, EC 5.1.1.3
   L-glutamate <=> D-glutamate  (intracellular)

3. UDP-N-acetylmuramate:L-alanine ligase (ADP-forming), EC 6.3.2.8
   H(+) + UDP-N-acetylmuramoyl-L-alaninate(3-) + ADP + phosphate <=> ATP + L-alanine zwitterion + UDP-N-acetyl-alpha-D-muramate  (intracellular)
   Genes: MetaCyc_GJU4_811_MONOMER

Subsystem: D-Glutamine and D-glutamate metabolism